P2_B6 (Mvgnu/glyclact): Valine, leucine and isoleucine degradation
Organism: an organism or community that the file does not name
10 reactions and 10 genes.
The model file names no subsystems; reactions are grouped by the subsystem or pathway that their identifiers have in BiGG, VMH, KEGG or MetaCyc, so a group may be only a fragment of its pathway.

- 2-Methylprop-2-enoyl-CoA + H2O => (S)-3-Hydroxyisobutyryl-CoA in the cytosol. 3-hydroxyacyl-CoA dehydratase (3-hydroxyisobutyryl-CoA) (mitochondria) (EC 4.2.1.17), encoded by PPNIJLAK_02434.
- Trans-2-Methylbut-2-enoyl-CoA + H2O => (S)-3-Hydroxy-2-methylbutyryl-CoA in the cytosol. 2 Methylprop 2 enoyl CoA  2 Methylbut 2 enoyl CoA (EC 4.2.1.17), encoded by PPNIJLAK_02434.
- (S)-3-Hydroxy-2-methylbutyryl-CoA + NAD+ <=> 2-Methyl-3-acetoacetyl-CoA + H+ + NADH in the cytosol. 3 hydroxyacyl CoA dehydrogenase  2 Methylacetoacetyl CoA (EC 1.1.1.178, 1.1.1.35), encoded by PPNIJLAK_02435 or PPNIJLAK_02462.
- 2-Methyl-3-acetoacetyl-CoA + CoA => Acetyl-CoA + Propanoyl-CoA in the cytosol. 2-Methylacetyl-CoA thiolase (EC 2.3.1.16, 2.3.1.9), encoded by PPNIJLAK_01103 or PPNIJLAK_02436.
- 3-Methylbut-2-enoyl-CoA + ATP + Bicarbonate => 3-Methylglutaconyl-CoA + ADP + H+ + Phosphate in the cytosol. Methylcrotonoyl-CoA carboxylase (EC 6.4.1.4), encoded by PPNIJLAK_00070 and PPNIJLAK_00071.
- 3-Methylglutaconyl-CoA + H2O <=> Hydroxymethylglutaryl CoA in the cytosol. Methylglutaconyl-CoA hydratase (EC 4.2.1.18), encoded by PPNIJLAK_02434.
- 3-Methylbut-2-enoyl-CoA + ATP + Bicarbonate => 3-Methylglutaconyl-CoA + ADP + Phosphate + H+ in the cytosol. MCTC_1, encoded by PPNIJLAK_00966.
- 4-Methyl-2-oxopentanoate + CoA + NAD+ <=> CO2 + Isovaleryl-CoA + NADH in the cytosol. 2-oxoisovalerate dehydrogenase (acylating; 4-methyl-2-oxopentaoate) (EC 1.2.1.25), encoded by PPNIJLAK_01369 or PPNIJLAK_03098.
- 3-Methyl-2-oxobutanoate + CoA + NAD+ => CO2 + Isobutyryl-CoA + NADH in the cytosol. 2-oxoisovalerate dehydrogenase (acylating; 3-methyl-2-oxobutanoate) (EC 1.2.1.25), encoded by PPNIJLAK_01369 or PPNIJLAK_03098.
- (S)-3-Methyl-2-oxopentanoate + CoA + NAD+ => 2-Methylbutanoyl-CoA + CO2 + NADH in the cytosol. 2-oxoisovalerate dehydrogenase (acylating; 3-methyl-2-oxopentanoate) (EC 1.2.1.25), encoded by PPNIJLAK_01369 or PPNIJLAK_03098.